gamma-resorcylate degradation II in an organism or community that the file does not name
Subsystem of bin1 (pavan-kumar-s/community_modelling), a genome-scale metabolic model of an organism or community that the file does not name. It holds 3 reactions and 15 genes.

reaction | equation | compartment | EC | gene rule | PMID
rxn02141_c0: 3-oxoadipate:NAD+ oxidoreductase | H+ + NADH + Maleylacetate => NAD + 3-Oxoadipate | cytosol | 1.3.1.32 | NODE_1_898772_900193 or NODE_1_812523_814019 or NODE_1_903812_902646 or NODE_1_1200312_1198930 or NODE_11_68682_67147 or NODE_18_38505_39989 or NODE_18_48292_49734 or NODE_2_64478_62970 or NODE_2_403450_401999 or NODE_2_480556_482028 or NODE_3_359885_358416 or NODE_3_333738_335219 or NODE_3_53816_52359 or NODE_5_69304_67850 or NODE_5_43760_45118 | -
rxn02142_c0: 3-oxoadipate:NADP+ oxidoreductase | H+ + NADPH + Maleylacetate => NADP + 3-Oxoadipate | cytosol | 1.3.1.32 | NODE_1_898772_900193 or NODE_1_812523_814019 or NODE_1_903812_902646 or NODE_1_1200312_1198930 or NODE_11_68682_67147 or NODE_18_38505_39989 or NODE_18_48292_49734 or NODE_2_64478_62970 or NODE_2_403450_401999 or NODE_2_480556_482028 or NODE_3_359885_358416 or NODE_3_333738_335219 or NODE_3_53816_52359 or NODE_5_69304_67850 or NODE_5_43760_45118 | -
rxn16086_c0: maleylacetate reductase | H+ + NADH + 5-Methylmaleylacetate => NAD + 2-Methyl-3-oxoadipate | cytosol | 1.3.1.32 | NODE_1_898772_900193 or NODE_1_812523_814019 or NODE_1_903812_902646 or NODE_1_1200312_1198930 or NODE_11_68682_67147 or NODE_18_38505_39989 or NODE_18_48292_49734 or NODE_2_64478_62970 or NODE_2_403450_401999 or NODE_2_480556_482028 or NODE_3_359885_358416 or NODE_3_333738_335219 or NODE_3_53816_52359 or NODE_5_69304_67850 or NODE_5_43760_45118 | -